One subsystem of 910314.3 (emmamglass/ProbioticsAndWomensHealth), a genome-scale metabolic model of Dialister micraerophilus UPII 345-E: 7 reactions and 8 genes.
The model file names no subsystems; reactions are grouped by the subsystem or pathway that their identifiers have in BiGG, VMH, KEGG or MetaCyc, so a group may be only a fragment of its pathway.
The model names genes by KEGG entries, such as dpn:BCB69_00590. These are probably homologs, not this organism's own genes.

1. L-arogenate:2-oxoglutarate aminotransferase, EC 2.6.1.57, 2.6.1.78
   Oxaloacetate + Pretyrosine <=> L-Aspartate + Prephenate  (cytosol)
   Genes: dpn:BCB69_00590 or mdv:C5Q96_00430

2. Prephenate Dehydratase, EC 4.2.1.51, 4.2.1.91
   H+ + Prephenate => H2O + CO2 + Phenylpyruvate  (cytosol)
   Genes: ipo:Ilyop_1568 or same:SAMCFNEI73_pC1050 or eic:NT01EI_3690

3. L-Arogenate hydro-lyase (decarboxylating), EC 4.2.1.51, 4.2.1.91
   H+ + Pretyrosine => H2O + CO2 + L-Phenylalanine  (cytosol)
   Genes: ipo:Ilyop_1568 or same:SAMCFNEI73_pC1050 or eic:NT01EI_3690

4. ATP:shikimate 3-phosphotransferase, EC 2.7.1.71
   Shikimate + ATP <=> 3-phosphoshikimate + ADP + H+  (cytosol)
   Genes: dho:Dia5BBH33_17140

5. Chorismate Mutase, EC 5.4.99.5
   Chorismate => Prephenate  (cytosol)
   Genes: jar:G7057_06415 or dho:Dia5BBH33_09670

6. Phosphoenolpyruvate:D-Erythrose-4-Phosphate C-(1-Carboxyvinyl)Transferase (Phosphate Hydrolysing, 2-Carboxy-2-Oxoethyl-Forming), EC 2.5.1.54, 4.1.2.15
   H2O + Phosphoenolpyruvate + D-Erythrose4-phosphate => DAHP + Phosphate  (cytosol)

7. 2-Dehydro-3-Deoxy-D-Arabino-Heptonate 7-Phosphate Phosphate-Lyase (Cyclyzing), EC 4.2.3.4
   DAHP => 5-Dehydroquinate + Phosphate  (cytosol)

Genes: dpn:BCB69_00590, mdv:C5Q96_00430, ipo:Ilyop_1568, same:SAMCFNEI73_pC1050, eic:NT01EI_3690, dho:Dia5BBH33_17140, jar:G7057_06415, dho:Dia5BBH33_09670

Subsystem: Phenylalanine, tyrosine and tryptophan biosynthesis